Purine Degradation (SMP0462871)

Organism: Escherichia coli str. K-12 substr. MG1655
Category: Metabolite Pathway / Metabolic
Propagated by homology from SMP0001901

Summary
Pseudouridine is phosphorylated by interacting with atp and a psuK resulting in the release of an ADP, a hydrogen ion and a pseudouridine 5'-phosphate. The latter compound then reacts with water through a pseudouridine 5'-phosphate glycosidase resulting in the release of a uracil and D-ribofuranose 5-phosphate

References
PMID 9278503, PMID 16738553, PMID 3076173, PMID 18591240